Cardiolipin Biosynthesis CL(15:0/15:0/i-18:0/i-19:0) (SMP0204616)

Organism: Homo sapiens
Category: Metabolite Pathway / Metabolic

Summary
Cardiolipin (CL) is an important component of the inner mitochondrial membrane where it constitutes about 20% of the total lipid composition. It is essential for the optimal function of numerous enzymes that are involved in mitochondrial energy metabolism (Wikipedia). Cardiolipin biosynthesis occurs mainly in the mitochondria, but there also exists an alternative synthesis route for CDP-diacylglycerol that takes place in the endoplasmic reticulum. This second route may supplement this pathway. All membrane-localized enzymes are coloured dark green in the image. First, dihydroxyacetone phosphate (or glycerone phosphate) from glycolysis is used by the cytosolic enzyme glycerol-3-phosphate dehydrogenase [NAD(+)] to synthesize sn-glycerol 3-phosphate. Second, the mitochondrial outer membrane enzyme glycerol-3-phosphate acyltransferase esterifies an acyl-group to the sn-1 position of sn-glycerol 3-phosphate to form 1-acyl-sn-glycerol 3-phosphate (lysophosphatidic acid or LPA). Third, the enzyme 1-acyl-sn-glycerol-3-phosphate acyltransferase converts LPA into phosphatidic acid (PA or 1,2-diacyl-sn-glycerol 3-phosphate) by esterifying an acyl-group to the sn-2 position of the glycerol backbone. PA is then transferred to the inner mitochondrial membrane to continue cardiolipin synthesis. Fourth, magnesium-dependent phosphatidate cytidylyltransferase catalyzes the conversion of PA into CDP-diacylglycerol. Fifth, CDP-diacylglycerol--glycerol-3-phosphate 3-phosphatidyltransferase synthesizes phosphatidylglycerophosphate (PGP). Sixth, phosphatidylglycerophosphatase and protein-tyrosine phosphatase dephosphorylates PGP to form phosphatidylglycerol (PG). Last, cardiolipin synthase catalyzes the synthesis of cardiolipin by transferring a phosphatidyl group from a second CDP-diacylglycerol to PG. It requires a divalent metal cation cofactor.

Proteins
Glycerol-3-phosphate dehydrogenase [NAD(+)], cytoplasmic (GPD1, P21695); 1-Acyl-sn-glycerol-3-phosphate acyltransferase epsilon (AGPAT5, Q9NUQ2); Phosphatidate cytidylyltransferase 2 (CDS2, O95674); CDP-diacylglycerol--glycerol-3-phosphate 3-phosphatidyltransferase, mitochondrial (PGS1, Q32NB8); Phosphatidylglycerophosphatase and protein-tyrosine phosphatase 1 (PTPMT1, Q8WUK0); Cardiolipin synthase (CRLS1, Q9UJA2); Glycerol-3-phosphate acyltransferase

Genes in the diagram
GPAM

Metabolites
CDP-DG(15:0/15:0); CDP-DG(i-18:0/i-19:0); Coenzyme A; Cytidine monophosphate; Cytidine triphosphate; Dihydroxyacetone phosphate; Glycerol 3-phosphate; Hydrogen Ion; LysoPA(15:0/0:0); NAD; NADH; PA(15:0/15:0); Pentadecanoyl-CoA; PG(16:0/16:0); PGP(15:0/15:0); Phosphate; Pyrophosphate; Water

Reactions among these elements
1. Dihydroxyacetone phosphate + NADH => Glycerol 3-phosphate + NAD; enzyme: Glycerol-3-phosphate dehydrogenase [NAD(+)], cytoplasmic (GPD1)
2. CDP-DG(15:0/15:0) + Glycerol 3-phosphate => PGP(15:0/15:0) + Cytidine monophosphate; enzyme: CDP-diacylglycerol--glycerol-3-phosphate 3-phosphatidyltransferase, mitochondrial
3. Pentadecanoyl-CoA + Glycerol 3-phosphate => Coenzyme A + LysoPA(15:0/0:0); enzyme: Glycerol-3-phosphate acyltransferase (GPAM), glycerol-3-phosphate acyltransferase
4. LysoPA(15:0/0:0) + Pentadecanoyl-CoA => Coenzyme A + PA(15:0/15:0); enzyme: 1-Acyl-sn-glycerol-3-phosphate acyltransferase epsilon

References
PMID 16678169, PMID 21173190, PMID 22409430, PMID 18238778, PMID 24549054, PMID 7772607, PMID 14702039, PMID 17974005